A KEGG organism pathway
Organism: Rhodococcus sp. WAY2 (Prokaryotes > Bacteria > Actinomycetota > Rhodococcus)
Genes are placed on KEGG's reference pathway by orthology. The organism may not use every step.
Only part of this genome's gene assignments is listed here.

Reactions
- Acylglycerone phosphate => O-Alkylglycerone phosphate. Acylglycerone phosphate + Long-chain alcohol <=> O-Alkylglycerone phosphate + Long-chain acid anion (R04311, EC 2.5.1.26). Catalysed by alkyldihydroxyacetonephosphate synthase: eapA (GFS60_04176).

This pathway is Ether lipid metabolism - Rhodococcus sp. WAY2.
KEGG pathway rhwy00565
Class: Metabolism > Lipid metabolism
